ethylbenzene degradation (anaerobic) in an organism or community that the file does not name
Subsystem of Generated from BioCyc Pathway/Genome Database (bernardnguyen/RetSynth), a genome-scale metabolic model of an organism or community that the file does not name. It holds 4 reactions and 13 genes.

reaction | equation | compartment | EC | gene rule | PMID
RXN-1301: ethylbenzene dehydrogenase | ethylbenzene + H2O + an oxidized electron acceptor → (S)-1-phenylethanol + a reduced electron acceptor | CCO-CYTOSOL | 1.17.99.2 | (G-2421 and G-2422 and G-2423) or (G-881 and G-882 and G-883) | -
RXN-1302: rxn11652 | (S)-1-phenylethanol + NAD+ ⇌ H+ + acetophenone + NADH | CCO-CYTOSOL | 1.1.1.311 | G-10950 | -
RXN-1303: Acetophenone: carbon-dioxide ligase | acetophenone + hydrogencarbonate + 2 ATP + H2O → 2 H+ + 3-oxo-3-phenylpropanoate + 2 ADP + 2 phosphate | CCO-CYTOSOL | 6.4.1.8 | G-10951 and G-10952 and G-10953 and G-10954 and G-10955 | -
RXN-1304: Benzoyl acetate: CoA ligase | 3-oxo-3-phenylpropanoate + CoA + ATP → 3-oxo-3-phenylpropanoyl-CoA + AMP + diphosphate | CCO-CYTOSOL | - | G-10956 | -

Genes: G-10950, G-10956, G-2421, G-2422, G-2423, G-881, G-882, G-883, G-10951, G-10952, G-10953, G-10954, G-10955